Peptidoglycan biosynthesis in Enterococcus gallinarum
Subsystem of 1353.8 (emmamglass/PATHGENN), a genome-scale metabolic model of Enterococcus gallinarum. It holds 9 reactions and 10 genes.
The model file names no subsystems; reactions are grouped by the subsystem or pathway that their identifiers have in BiGG, VMH, KEGG or MetaCyc, so a group may be only a fragment of its pathway.
Gene identifiers with a prefix, such as plut:EI981_11930, appear to be sequence matches in KEGG and can belong to other species.

1. Undecaprenyl-diphosphate phosphohydrolase, EC 3.6.1.27
   Bactoprenyl diphosphate + H2O → Undecaprenylphosphate + Phosphate + 2 H+  (cytosol)
   Genes: plut:EI981_11930 or ega:AL523_03330 or sie:SCIM_1201 or ega:AL523_12355

2. Udpmurac(Oyl-L-Ala-D-Gamma-Glu-L-Lys-D-Ala-D-Ala):Undecaprenyl-Phosphate Phospho-N-Acetylmuramoyl-Pentapeptide-Transferase, EC 2.7.8.13
   UDPMurAc(oyl-L-Ala-D-gamma-Glu-L-Lys-D-Ala-D-Ala) + Undecaprenylphosphate ⇌ MurAc(oyl-L-Ala-D-gamma-Glu-L-Lys-D-Ala-D-Ala)-diphospho- undecaprenol + UMP  (cytosol)
   Genes: ega:AL523_09375

3. Udp-N-Acetylmuramoyl-L-Alanyl-Gamma-D-Glutamyl-Meso-2,6-Diaminopimeloyl-D-Alanyl-D-Alanine:Undecaprenyl-Phosphate Phospho-N-Acetylmuramoyl-Pentapeptide-Transferase, EC 2.7.8.13
   Undecaprenylphosphate + UDP-N-acetylmuramoyl-L-alanyl-D-glutamyl-6-carboxy-L-lysyl-D-alanyl- D-alanine ⇌ UMP + Undecaprenyl-diphospho-N-acetylmuramoyl-L-alanyl-D-glutamyl-meso-2-6-diaminopimeloyl-D-alanyl-D-alanine  (cytosol)
   Genes: ega:AL523_09375

4. Udp-N-Acetyl-D-Glucosamine:Undecaprenyl-Diphospho-N-Acetylmuramoyl-L-Alanyl-Gamma-D-Glutamyl-Meso-2,6-Diaminopimeloyl-D-Alanyl-D-Alanine 4-Beta-N-Acetylglucosaminlytransferase, EC 2.4.1.227
   Undecaprenyl-diphospho-N-acetylmuramoyl-L-alanyl-D-glutamyl-meso-2-6-diaminopimeloyl-D-alanyl-D-alanine + UDP-N-acetylglucosamine ⇌ Undecaprenyl-diphospho-N-acetylmuramoyl--N-acetylglucosamine-L-ala-D-glu-meso-2-6-diaminopimeloyl-D-ala-D-ala + UDP  (cytosol)
   Genes: ega:AL523_09385

5. Udp-N-Acetyl-D-Glucosamine:N-Acetyl-Alpha-D-Muramyl(Oyl-L-Ala-Gamma-D-Glu-L-Lys-D-Ala-D-Ala)-Diphosphoundecaprenol 4-Beta-N-Acetylglucosaminlytransferase, EC 2.4.1.227
   MurAc(oyl-L-Ala-D-gamma-Glu-L-Lys-D-Ala-D-Ala)-diphospho- undecaprenol + UDP-N-acetylglucosamine ⇌ Undecaprenyl-diphospho-N-acetylmuramoyl-(N-acetylglucosamine)-L-alanyl-gamma-D-glutamyl-L-lysyl-D-alanyl-D-alanine + UDP  (cytosol)
   Genes: ega:AL523_09385

6. Udp-N-Acetylmuramoyl-L-Alanyl-D-Glutamate:L-Lysine Gamma-Ligase (Adp-Forming), EC 6.3.2.7
   UDP-N-acetylmuramoyl-L-alanyl-D-glutamate + ATP + L-Lysine → UDP-N-acetylmuramoyl-L-alanyl-D-glutamyl-L-lysine + ADP + Phosphate + H+  (cytosol)
   Genes: ega:AL523_03305

7. Udp-N-Acetylmuramoyl-L-Alanyl-D-Glutamyl-L-Lysine:Alanyl-D-Alanine Ligase (Adp-Forming), EC 6.3.2.10
   UDP-N-acetylmuramoyl-L-alanyl-D-glutamyl-L-lysine + ATP + Ala-Ala ⇌ UDP-N-acetylmuramoyl-L-alanyl-D-glutamyl-L-lysyl-D-alanyl-D-alanine + ADP + Phosphate + H+  (cytosol)
   Genes: slac:SKTS_14590 or hmo:HM1_1592 or ega:AL523_02640

8. UDP-N-acetylmuramoyl-L-alanyl-D-glutamate:L-lysine ligase, EC 6.3.2.7
   ATP + L-Lysine + UDP-N-acetylmuramoyl-L-alanyl-D-glutamate → UDP-N-acetylmuramoyl-L-alanyl-gamma-D-glutamyl-L-lysine + ADP + Phosphate + H+  (cytosol)

9. UDP-N-acetylmuramoyl-L-alanyl-D-glutamyl-L-lysine:alanyl-D-alanine, EC 6.3.2.10
   UDP-N-acetylmuramoyl-L-alanyl-gamma-D-glutamyl-L-lysine + ATP + Ala-Ala → UDPMurAc(oyl-L-Ala-D-gamma-Glu-L-Lys-D-Ala-D-Ala) + ADP + Phosphate + H+  (cytosol)

Genes: ega:AL523_09385, slac:SKTS_14590, hmo:HM1_1592, ega:AL523_02640, plut:EI981_11930, ega:AL523_03330, sie:SCIM_1201, ega:AL523_12355, ega:AL523_09375, ega:AL523_03305